One subsystem of AGORA2 Staphylococcus aureus subsp aureus 21310, a genome-scale metabolic model of Staphylococcus aureus subsp aureus 21310, version 2.01: 9 reactions and 9 genes.

1. tRNA uracil 4-sulfurtransferase
   Adenylyl-[ThiS protein] + S-sulfanylcysteine-[IscS protein] + NADPH ⇌ AMP + HS-[IscS protein] + NADP+ + Thiocarboxy-[ThiS protein]  (cytosol)
   Genes: 904760.3.2048_21.peg

2. thiazole phosphate synthesis
   ATP + L-cysteine + 1-deoxy-D-xylulose 5-phosphate + L-tyrosine → 4-Hydroxy-benzyl alcohol + 4-Methyl-5-(2-phosphoethyl)-thiazole + L-alanine + AMP + CO2 + H2O + H+ + Diphosphate  (cytosol)
   Genes: unknown genes and SA21310_RS13990 and unknown gene

3. thiamine-phosphate diphosphorylase, EC 2.5.1.3
   2-Methyl-4-amino-5-hydroxymethylpyrimidine diphosphate + 4-Methyl-5-(2-phosphoethyl)-thiazole + H+ → Diphosphate + Thiamin monophosphate  (cytosol)
   Genes: SA21310_RS11945

4. Thiamine-phosphate diphosphorylase
   2-Methyl-4-amino-5-hydroxymethylpyrimidine diphosphate + 4-Methyl-5-[2-(phosphonooxy)ethyl]-1,3-thiazole-2-carboxylate + 2 H+ ⇌ CO2 + Diphosphate + Thiamin monophosphate  (cytosol)
   Genes: 904760.3.1541_5.peg

5. Thiamin Pyrophosphokinase (Ec 2.7.6.2)
   ATP + Thiamin → AMP + H+ + Thiamine diphosphate  (cytosol)
   Genes: SA21310_RS04695

6. thiaminase, EC 3.5.99.2
   H2O + Thiamin → 4-Amino-5-hydroxymethyl-2-methylpyrimidine + 4-Methyl-5-(2-hydroxyethyl)-thiazole + H+  (cytosol)
   Genes: SA21310_RS11960

7. hydroxymethylpyrimidine kinase (ATP), EC 2.7.1.49
   4-Amino-5-hydroxymethyl-2-methylpyrimidine + ATP → 4-Amino-2-methyl-5-phosphomethylpyrimidine + ADP + H+  (cytosol)
   Genes: SA21310_RS11955

8. phosphomethylpyrimidine kinase, EC 2.7.4.7
   4-Amino-2-methyl-5-phosphomethylpyrimidine + ATP → 2-Methyl-4-amino-5-hydroxymethylpyrimidine diphosphate + ADP  (cytosol)
   Genes: 904760.3.1543_18.peg

9. hydroxyethylthiazole kinase, EC 2.7.1.50
   4-Methyl-5-(2-hydroxyethyl)-thiazole + ATP → 4-Methyl-5-(2-phosphoethyl)-thiazole + ADP + H+  (cytosol)
   Genes: SA21310_RS11950

Genes: SA21310_RS11950, SA21310_RS11955, 904760.3.1543_18.peg, 904760.3.2048_21.peg, SA21310_RS13990, SA21310_RS04695, SA21310_RS11960, SA21310_RS11945, 904760.3.1541_5.peg

Subsystem: Thiamine metabolism